Pathway: Naphthalene degradation - Cupriavidus necator H16
KEGG pathway reh00626
Organism: Cupriavidus necator H16 (Prokaryotes > Bacteria > Betaproteobacteria > Cupriavidus)
The steps and any description are KEGG's general ones. This genome's genes are matched to them by orthology.
Class: Metabolism > Xenobiotics biodegradation and metabolism

[Reactions]
* Naphthalene => cis-1,2-Dihydronaphthalene-1,2-diol. Naphthalene + Oxygen + NADH + H+ <=> cis-1,2-Dihydronaphthalene-1,2-diol + NAD+ (R02968, EC 1.14.12.12). Catalysed by naphthalene 1,2-dioxygenase ferredoxin component: nagI (H16_A1631).
* Salicylate => 2,5-Dihydroxybenzoate. Salicylate + NADH + Oxygen + H+ <=> 2,5-Dihydroxybenzoate + NAD+ + H2O (R07709, EC 1.14.13.172). Catalysed by naphthalene 1,2-dioxygenase ferredoxin component: nagI; salicylate 5-hydroxylase large subunit: nagG (H16_A1633); salicylate 5-hydroxylase small subunit: nagH (H16_A1632).
* Salicylate => 2,5-Dihydroxybenzoate. Salicylate + NADPH + Oxygen + H+ <=> 2,5-Dihydroxybenzoate + NADP+ + H2O (R07710, EC 1.14.13.172). Catalysed by naphthalene 1,2-dioxygenase ferredoxin component: nagI; salicylate 5-hydroxylase large subunit: nagG; salicylate 5-hydroxylase small subunit: nagH.
* 1-Methylnaphthalene => cis-1,2-Dihydroxy-1,2-dihydro-8-methylnaphthalene. 1-Methylnaphthalene + Oxygen + NADH + H+ <=> cis-1,2-Dihydroxy-1,2-dihydro-8-methylnaphthalene + NAD+ (R06909, EC 1.14.12.12). Catalysed by naphthalene 1,2-dioxygenase ferredoxin component: nagI.
* 1-Hydroxymethylnaphthalene => 1-Naphthaldehyde. 1-Hydroxymethylnaphthalene + NAD+ <=> 1-Naphthaldehyde + NADH + H+ (R06917, EC 1.1.1.1). Catalysed by S-(hydroxymethyl)glutathione dehydrogenase / alcohol dehydrogenase: adhC (H16_B1195), h16_B1745 (H16_B1745), h16_B2470 (H16_B2470); alcohol dehydrogenase, propanol-preferring: adhP (H16_B1433), PHG229; alcohol dehydrogenase: h16_A0861 (H16_A0861).
* (2-Naphthyl)methanol => 2-Naphthaldehyde. (2-Naphthyl)methanol + NAD+ <=> 2-Naphthaldehyde + NADH + H+ (R06927, EC 1.1.1.1). Catalysed by S-(hydroxymethyl)glutathione dehydrogenase / alcohol dehydrogenase: adhC, h16_B1745, h16_B2470; alcohol dehydrogenase, propanol-preferring: adhP, PHG229; alcohol dehydrogenase: h16_A0861.
* (2-Naphthyl)methanol => cis-1,2-Dihydroxy-1,2-dihydro-7-hydroxymethylnaphthalene. (2-Naphthyl)methanol + Oxygen + NADH + H+ <=> cis-1,2-Dihydroxy-1,2-dihydro-7-hydroxymethylnaphthalene + NAD+ (R06930, EC 1.14.12.12). Catalysed by naphthalene 1,2-dioxygenase ferredoxin component: nagI.
* 2-Methylnaphthalene => cis-1,2-Dihydroxy-1,2-dihydro-7-methylnaphthalene. 2-Methylnaphthalene + Oxygen + NADH + H+ <=> cis-1,2-Dihydroxy-1,2-dihydro-7-methylnaphthalene + NAD+ (R06937, EC 1.14.12.12). Catalysed by naphthalene 1,2-dioxygenase ferredoxin component: nagI.
